GCA_000024265.1 (dienerlab/2026_strain_course): UTP and CTP dephosphorylation II
Organism: an organism or community that the file does not name
3 reactions and 2 genes.

1. ATP phosphohydrolase (protein-secreting), EC 7.1.2.2
   H2O + ATP -> Phosphate + H+ + ADP  (cytosol)
   Genes: CP001726_1_1042
   KEGG R00086; MetaNetX MNXR96131

2. UTP:ammonia ligase(ADP-forming), EC 6.3.4.2
   NH3 + ATP + UTP -> Phosphate + 2 H+ + ADP + CTP  (cytosol)
   Genes: CP001726_1_2101
   KEGG R00571; MetaNetX MNXR96944

3. UTP:L-glutamine amido-ligase (ADP-forming), EC 6.3.4.2
   H2O + ATP + UTP + L-Glutamine -> Phosphate + 2 H+ + ADP + L-Glutamate + CTP  (cytosol)
   Genes: CP001726_1_2101
   KEGG R00573; MetaNetX MNXR96945

Genes: CP001726_1_1042, CP001726_1_2101